Alanine, aspartate and glutamate metabolism in Tritonibacter mobilis F1926
Subsystem of KBase model GCF_000376545.2, a genome-scale metabolic model of Tritonibacter mobilis F1926. It holds 16 reactions and 24 genes.
The model file names no subsystems; reactions are grouped by the subsystem or pathway that their identifiers have in BiGG, VMH, KEGG or MetaCyc, so a group may be only a fragment of its pathway.

reaction | equation | compartment | EC | gene rule | PMID
(S)-1-pyrroline-5-carboxylate:NAD+ oxidoreductase | 2 H2O + NAD + 1-Pyrroline-5-carboxylate ⇌ NADH + L-Glutamate + H+ | cytosol | 1.5.1.12 | putA [K529_RS15590] | -
L-glutamine:D-fructose-6-phosphate isomerase (deaminating) | L-Glutamine + D-fructose-6-phosphate ⇌ L-Glutamate + D-Glucosamine phosphate | cytosol | 2.6.1.16 | glmS [K529_RS09705] | -
L-Glutamate:NAD+ oxidoreductase (deaminating) | H2O + NAD + L-Glutamate ⇌ NADH + NH3 + 2-Oxoglutarate + H+ | cytosol | 1.4.1.2, 1.4.1.3, 1.4.1.4 | K529_RS03150 | -
4-Aminobutanoate:2-oxoglutarate aminotransferase | 2-Oxoglutarate + GABA ⇌ L-Glutamate + 4-Oxobutanoate | cytosol | 2.6.1.19 | K529_RS21090 and K529_RS13145 | -
L-Glutamate:ammonia ligase (ADP-forming) | ATP + NH3 + L-Glutamate → ADP + Phosphate + L-Glutamine + H+ | cytosol | 6.3.1.2 | glnA [K529_RS08270] | -
L-Glutamine amidohydrolase | H2O + L-Glutamine → NH3 + L-Glutamate | cytosol | 3.5.1.2, 3.5.1.38, 6.3.5.4 | K529_RS02455 | -
L-Glutamate:NADP+ oxidoreductase (deaminating) | H2O + NADP + L-Glutamate ⇌ NADPH + NH3 + 2-Oxoglutarate + H+ | cytosol | 1.4.1.3, 1.4.1.4 | K529_RS03150 | -
L-Aspartate:2-oxoglutarate aminotransferase | 2-Oxoglutarate + L-Aspartate ⇌ L-Glutamate + Oxaloacetate | cytosol | 2.6.1.1 | K529_RS12680 and K529_RS07655 and K529_RS21270 and K529_RS06635 and K529_RS19685 and pdxR [K529_RS03035] | -
L-Glutamate:NADP+ oxidoreductase (transaminating) | NADP + 2 L-Glutamate ⇌ NADPH + 2-Oxoglutarate + L-Glutamine + H+ | cytosol | 1.4.1.13 | gltB [K529_RS13790] and K529_RS09690 and K529_RS06710 and K529_RS13795 | -
Succinate-semialdehyde:NADP+ oxidoreductase | H2O + NADP + 4-Oxobutanoate → NADPH + Succinate + 2 H+ | cytosol | 1.2.1.16, 1.2.1.79 | K529_RS14355 and K529_RS22090 | -
Succinate-semialdehyde:NAD+ oxidoreductase | H2O + NAD + 4-Oxobutanoate → NADH + Succinate + 2 H+ | cytosol | 1.2.1.16, 1.2.1.24 | K529_RS14355 | -
L-Alanine:NAD+ oxidoreductase (deaminating) | H2O + NAD + L-Alanine ⇌ NADH + NH3 + Pyruvate + H+ | cytosol | 1.4.1.1 | ald [K529_RS20315] | -
L-Asparagine amidohydrolase | H2O + L-Asparagine ⇌ NH3 + L-Aspartate | cytosol | 3.5.1.1, 3.5.1.38 | K529_RS19695 | -
L-Aspartic acid:oxygen oxidoreductase (deaminating) | H2O + O2 + L-Aspartate → NH3 + H2O2 + Oxaloacetate | cytosol | 1.4.3.16, 1.4.3.2 | K529_RS02615 | -
L-Citrulline:L-aspartate ligase (AMP-forming) | ATP + L-Aspartate + Citrulline ⇌ PPi + AMP + 2 H+ + L-Argininosuccinate | cytosol | 6.3.4.5 | K529_RS14690 | -
2-(Nomega-L-arginino)succinate arginine-lyase (fumarate-forming) | L-Argininosuccinate ⇌ L-Arginine + Fumarate | cytosol | 4.3.2.1 | argH [K529_RS20630] | -